Cardiolipin Biosynthesis CL(20:2(11Z,14Z)/16:0/20:4(5Z,8Z,11Z,14Z)/20:3(11Z,14Z,17Z)) (SMP0661277)

Organism: Rattus norvegicus
Category: Metabolite Pathway / Metabolic
Propagated by homology from SMP

Summary
Cardiolipin (CL) is an important component of the inner mitochondrial membrane where it constitutes about 20% of the total lipid composition. It is essential for the optimal function of numerous enzymes that are involved in mitochondrial energy metabolism (Wikipedia). Cardiolipin biosynthesis occurs mainly in the mitochondria, but there also exists an alternative synthesis route for CDP-diacylglycerol that takes place in the endoplasmic reticulum. This second route may supplement this pathway. All membrane-localized enzymes are coloured dark green in the image. First, dihydroxyacetone phosphate (or glycerone phosphate) from glycolysis is used by the cytosolic enzyme glycerol-3-phosphate dehydrogenase [NAD(+)] to synthesize sn-glycerol 3-phosphate. Second, the mitochondrial outer membrane enzyme glycerol-3-phosphate acyltransferase esterifies an acyl-group to the sn-1 position of sn-glycerol 3-phosphate to form 1-acyl-sn-glycerol 3-phosphate (lysophosphatidic acid or LPA). Third, the enzyme 1-acyl-sn-glycerol-3-phosphate acyltransferase converts LPA into phosphatidic acid (PA or 1,2-diacyl-sn-glycerol 3-phosphate) by esterifying an acyl-group to the sn-2 position of the glycerol backbone. PA is then transferred to the inner mitochondrial membrane to continue cardiolipin synthesis. Fourth, magnesium-dependent phosphatidate cytidylyltransferase catalyzes the conversion of PA into CDP-diacylglycerol. Fifth, CDP-diacylglycerol--glycerol-3-phosphate 3-phosphatidyltransferase synthesizes phosphatidylglycerophosphate (PGP). Sixth, phosphatidylglycerophosphatase and protein-tyrosine phosphatase dephosphorylates PGP to form phosphatidylglycerol (PG). Last, cardiolipin synthase catalyzes the synthesis of cardiolipin by transferring a phosphatidyl group from a second CDP-diacylglycerol to PG. It requires a divalent metal cation cofactor.

References
PMID 15057822, PMID 22673903, PMID 15489334, PMID 15632090